SRR9222324.asm1 (Gibbons-Lab/2021_microbiome_course_data): Transport of unknown mechanism
Organism: an organism or community that the file does not name
6 reactions and 1 gene.
The model file names no subsystems; reactions are grouped by the subsystem or pathway that their identifiers have in BiGG, VMH, KEGG or MetaCyc, so a group may be only a fragment of its pathway.

1. Acetamide transport, extracellular (ADtr)
   Acetamide [extracellular space] → Acetamide [cytosol]
   MetaNetX MNXR95496

2. Release of biotin across the basolatral membrane (BTNTe)
   Biotin [cytosol] ⇌ Biotin [extracellular space]
   Genes: k141_34_12
   Rhea 28458, 28459; MetaNetX MNXR96333

3. DHPt
   4,5-dihydroxy-2,3-pentanedione [cytosol] → 4,5-dihydroxy-2,3-pentanedione [extracellular space]

4. HAMt
   Hydroxylamine [extracellular space] → Hydroxylamine [cytosol]

5. IBTOLt
   Isobutanol [cytosol] → Isobutanol [extracellular space]

6. Thiamine transprot (passive - red blood cell) (THMtrbc)
   Thiamin [extracellular space] ⇌ Thiamin [cytosol]
   MetaNetX MNXR131128